Fatty acid biosynthesis in an organism or community that the file does not name
Subsystem of bin29.mdl (vicru93/Community-scale-metabolic-modelling-in-AD), a genome-scale metabolic model of an organism or community that the file does not name. It holds 34 reactions and 17 genes.
The model file names no subsystems; reactions are grouped by the subsystem or pathway that their identifiers have in BiGG, VMH, KEGG or MetaCyc, so a group may be only a fragment of its pathway.

- ATP + H2CO3 + Holo-[carboxylase] => ADP + Phosphate + H+ + Carboxybiotin-carboxyl-carrier protein in the cytosol. biotin-carboxyl-carrier-protein:carbon-dioxide ligase (ADP-forming) (EC 6.3.4.14), encoded by bin29_SPAdes_re-assembly_contigs.fa_assembly.RAST.CDS.19_mRNA and bin29_SPAdes_re-assembly_contigs.fa_assembly.RAST.CDS.17_mRNA and bin29_SPAdes_re-assembly_contigs.fa_assembly.RAST.CDS.17 and bin29_SPAdes_re-assembly_contigs.fa_assembly.RAST.CDS.19.
- HMA <=> H2O + (2E)-Tetradecenoyl-[acp] in the cytosol. (3R)-3-Hydroxypalmitoyl-[acyl-carrier-protein] hydro-lyase (EC 2.3.1.86, 4.2.1.59, 4.2.1.61, 2.3.1.85), encoded by bin29_SPAdes_re-assembly_contigs.fa_assembly.RAST.CDS.18 and bin29_SPAdes_re-assembly_contigs.fa_assembly.RAST.CDS.18_mRNA.
- NADH + 2 H+ + (2E)-Tetradecenoyl-[acp] => NAD + Myristoyl-ACP in the cytosol. Tetradecanoyl-[acyl-carrier protein]:malonyl-CoA C-acyltransferase(decarboxylating, oxoacyl- and enoyl-reducing) (EC 2.3.1.86, 1.3.1.9), encoded by bin29_SPAdes_re-assembly_contigs.fa_assembly.RAST.CDS.2167.
- Myristoyl-ACP + Malonyl-acyl-carrierprotein- => CO2 + 3-oxohexadecanoyl-acp + ACP in the cytosol. Tetradecanoyl-[acyl-carrier protein]:malonyl-[acyl-carrier-protein] C-acyltransferase (decarboxylating) (EC 2.3.1.86, 2.3.1.180, 2.3.1.85, 2.3.1.179, 2.3.1.41), encoded by (bin29_SPAdes_re-assembly_contigs.fa_assembly.RAST.CDS.1264 and bin29_SPAdes_re-assembly_contigs.fa_assembly.RAST.CDS.1264_mRNA) or (bin29_SPAdes_re-assembly_contigs.fa_assembly.RAST.CDS.16 and bin29_SPAdes_re-assembly_contigs.fa_assembly.RAST.CDS.16_mRNA).
- H+ + Malonyl-CoA + ACP => CoA + Malonyl-acyl-carrierprotein- in the cytosol. Malonyl-CoA:[acyl-carrier-protein] S-malonyltransferase (EC 2.3.1.86, 2.3.1.39, 2.3.1.85), no gene assigned.
- Butyryl-ACP + Malonyl-acyl-carrierprotein- => CO2 + 3-Oxohexanoyl-[acp] + ACP in the cytosol. butyryl-[acyl-carrier protein]:malonyl-[acyl-carrier-protein] C-acyltransferase (decarboxylating) (EC 2.3.1.86, 2.3.1.180, 2.3.1.85, 2.3.1.179, 2.3.1.41), encoded by (bin29_SPAdes_re-assembly_contigs.fa_assembly.RAST.CDS.1264 and bin29_SPAdes_re-assembly_contigs.fa_assembly.RAST.CDS.1264_mRNA) or (bin29_SPAdes_re-assembly_contigs.fa_assembly.RAST.CDS.16 and bin29_SPAdes_re-assembly_contigs.fa_assembly.RAST.CDS.16_mRNA).
- NADPH + 3-Oxohexanoyl-[acp] => NADP + D-3-Hydroxyhexanoyl-[acp] in the cytosol. (3R)-3-Hydroxyhexanoyl-[acyl-carrier-protein]:NADP+ oxidoreductase (EC 2.3.1.86, 1.1.1.100, 2.3.1.85), no gene assigned.
- D-3-Hydroxyhexanoyl-[acp] <=> H2O + (2E)-Hexenoyl-[acp] in the cytosol. (3R)-3-Hydroxybutanoyl-[acyl-carrier-protein] hydro-lyase (EC 2.3.1.86, 4.2.1.59, 4.2.1.58, 2.3.1.85), encoded by bin29_SPAdes_re-assembly_contigs.fa_assembly.RAST.CDS.18 and bin29_SPAdes_re-assembly_contigs.fa_assembly.RAST.CDS.18_mRNA.
- NADH + H+ + (2E)-Hexenoyl-[acp] => NAD + Hexanoyl-ACP in the cytosol. Hexanoyl-[acyl-carrier protein]:malonyl-CoA C-acyltransferase(decarboxylating, oxoacyl- and enoyl-reducing) (EC 2.3.1.86, 1.3.1.9), encoded by bin29_SPAdes_re-assembly_contigs.fa_assembly.RAST.CDS.2167.
- H+ + Hexanoyl-ACP + Malonyl-acyl-carrierprotein- => CO2 + 3-oxooctanoyl-acp + ACP in the cytosol. hexanoyl-[acyl-carrier protein]:malonyl-[acyl-carrier-protein] C-acyltransferase (decarboxylating) (EC 2.3.1.86, 2.3.1.180, 2.3.1.85, 2.3.1.179, 2.3.1.41), encoded by (bin29_SPAdes_re-assembly_contigs.fa_assembly.RAST.CDS.1264 and bin29_SPAdes_re-assembly_contigs.fa_assembly.RAST.CDS.1264_mRNA) or (bin29_SPAdes_re-assembly_contigs.fa_assembly.RAST.CDS.16 and bin29_SPAdes_re-assembly_contigs.fa_assembly.RAST.CDS.16_mRNA).
- NADPH + H+ + 3-oxooctanoyl-acp => NADP + (R)-3-Hydroxyoctanoyl-[acyl-carrier protein] in the cytosol. (3R)-3-Hydroxyoctanoyl-[acyl-carrier-protein]:NADP+ oxidoreductase (EC 2.3.1.86, 1.1.1.100, 2.3.1.85), no gene assigned.
- (R)-3-Hydroxyoctanoyl-[acyl-carrier protein] <=> H2O + (2E)-Octenoyl-[acp] in the cytosol. (3R)-3-Hydroxybutanoyl-[acyl-carrier-protein] hydro-lyase (EC 2.3.1.86, 4.2.1.59, 4.2.1.58, 4.2.1.61, 2.3.1.85), encoded by bin29_SPAdes_re-assembly_contigs.fa_assembly.RAST.CDS.18 and bin29_SPAdes_re-assembly_contigs.fa_assembly.RAST.CDS.18_mRNA.
- NADH + H+ + (2E)-Octenoyl-[acp] => NAD + Octanoyl-ACP in the cytosol. Octanoyl-[acyl-carrier protein]:malonyl-CoA C-acyltransferase(decarboxylating, oxoacyl- and enoyl-reducing) (EC 2.3.1.86, 1.3.1.9), encoded by bin29_SPAdes_re-assembly_contigs.fa_assembly.RAST.CDS.2167.
- H2O + Octanoyl-ACP => H+ + octanoate + ACP in the cytosol. fatty-acyl-ACP hydrolase (EC 3.1.2.-, 3.1.2.14), encoded by bin29_SPAdes_re-assembly_contigs.fa_assembly.RAST.CDS.369 and bin29_SPAdes_re-assembly_contigs.fa_assembly.RAST.CDS.369_mRNA.
- Octanoyl-ACP + Malonyl-acyl-carrierprotein- => CO2 + 3-oxodecanoyl-acp + ACP in the cytosol. Octanoyl-[acyl-carrier protein]:malonyl-[acyl-carrier-protein] C-acyltransferase (decarboxylating) (EC 2.3.1.86, 2.3.1.180, 2.3.1.85, 2.3.1.179, 2.3.1.41), encoded by (bin29_SPAdes_re-assembly_contigs.fa_assembly.RAST.CDS.1264 and bin29_SPAdes_re-assembly_contigs.fa_assembly.RAST.CDS.1264_mRNA) or (bin29_SPAdes_re-assembly_contigs.fa_assembly.RAST.CDS.16 and bin29_SPAdes_re-assembly_contigs.fa_assembly.RAST.CDS.16_mRNA).
- NADPH + H+ + 3-oxodecanoyl-acp => NADP + (R)-3-Hydroxydecanoyl-[acyl-carrier protein] in the cytosol. (3R)-3-Hydroxydecanoyl-[acyl-carrier-protein]:NADP+ oxidoreductase (EC 2.3.1.86, 1.1.1.100, 2.3.1.85), no gene assigned.
- (R)-3-Hydroxydecanoyl-[acyl-carrier protein] <=> H2O + H+ + (2E)-Decenoyl-[acp] in the cytosol. (3R)-3-Hydroxybutanoyl-[acyl-carrier-protein] hydro-lyase (EC 2.3.1.86, 4.2.1.58, 4.2.1.61, 4.2.1.60, 2.3.1.85), encoded by bin29_SPAdes_re-assembly_contigs.fa_assembly.RAST.CDS.18 and bin29_SPAdes_re-assembly_contigs.fa_assembly.RAST.CDS.18_mRNA.
- NADH + 2 H+ + (2E)-Decenoyl-[acp] => NAD + Decanoyl-ACP in the cytosol. Decanoyl-[acyl-carrier protein]:malonyl-CoA C-acyltransferase(decarboxylating, oxoacyl- and enoyl-reducing) (EC 2.3.1.86, 1.3.1.9), encoded by bin29_SPAdes_re-assembly_contigs.fa_assembly.RAST.CDS.2167.
- Decanoyl-ACP + Malonyl-acyl-carrierprotein- => CO2 + 3-oxododecanoyl-acp + ACP in the cytosol. Decanoyl-[acyl-carrier protein]:malonyl-[acyl-carrier-protein] C-acyltransferase (decarboxylating) (EC 2.3.1.86, 2.3.1.180, 2.3.1.85, 2.3.1.179, 2.3.1.41), encoded by (bin29_SPAdes_re-assembly_contigs.fa_assembly.RAST.CDS.1264 and bin29_SPAdes_re-assembly_contigs.fa_assembly.RAST.CDS.1264_mRNA) or (bin29_SPAdes_re-assembly_contigs.fa_assembly.RAST.CDS.16 and bin29_SPAdes_re-assembly_contigs.fa_assembly.RAST.CDS.16_mRNA).
- NADPH + 3-oxododecanoyl-acp => NADP + D-3-Hydroxydodecanoyl-[acp] in the cytosol. (3R)-3-Hydroxydodecanoyl-[acyl-carrier-protein]:NADP+ oxidoreductase (EC 2.3.1.86, 1.1.1.100, 2.3.1.85), no gene assigned.
- D-3-Hydroxydodecanoyl-[acp] <=> H2O + (2E)-Dodecenoyl-[acp] in the cytosol. (3R)-3-Hydroxybutanoyl-[acyl-carrier-protein] hydro-lyase (EC 2.3.1.86, 4.2.1.59, 4.2.1.58, 4.2.1.61, 4.2.1.60, 2.3.1.85), encoded by bin29_SPAdes_re-assembly_contigs.fa_assembly.RAST.CDS.18 and bin29_SPAdes_re-assembly_contigs.fa_assembly.RAST.CDS.18_mRNA.
- NADH + 2 H+ + (2E)-Dodecenoyl-[acp] => NAD + Dodecanoyl-ACP in the cytosol. Dodecanoyl-[acyl-carrier protein]:malonyl-CoA C-acyltransferase(decarboxylating, oxoacyl- and enoyl-reducing) (EC 2.3.1.86, 1.3.1.9), encoded by bin29_SPAdes_re-assembly_contigs.fa_assembly.RAST.CDS.2167.
- Dodecanoyl-ACP + Malonyl-acyl-carrierprotein- => CO2 + 3-oxotetradecanoyl-acp + ACP in the cytosol. dodecanoyl-[acyl-carrier-protein]:malonyl-[acyl-carrier-protein] C-acyltransferase (decarboxylating) (EC 2.3.1.86, 2.3.1.180, 2.3.1.85, 2.3.1.179, 2.3.1.41), encoded by (bin29_SPAdes_re-assembly_contigs.fa_assembly.RAST.CDS.1264 and bin29_SPAdes_re-assembly_contigs.fa_assembly.RAST.CDS.1264_mRNA) or (bin29_SPAdes_re-assembly_contigs.fa_assembly.RAST.CDS.16 and bin29_SPAdes_re-assembly_contigs.fa_assembly.RAST.CDS.16_mRNA).
- H2O + Dodecanoyl-ACP => H+ + ddca + ACP in the cytosol. Dodecanoyl-[acyl-carrier-protein] hydrolase (EC 3.1.2.21, 3.1.2.14), encoded by bin29_SPAdes_re-assembly_contigs.fa_assembly.RAST.CDS.369 and bin29_SPAdes_re-assembly_contigs.fa_assembly.RAST.CDS.369_mRNA.
- H2O + Decanoyl-ACP => H+ + Decanoate + ACP in the cytosol. fatty-acyl-ACP hydrolase (EC 3.1.2.-, 3.1.2.14), encoded by bin29_SPAdes_re-assembly_contigs.fa_assembly.RAST.CDS.369 and bin29_SPAdes_re-assembly_contigs.fa_assembly.RAST.CDS.369_mRNA.
- Acetyl-CoA + Malonyl-acyl-carrierprotein- => CoA + CO2 + Acetoacetyl-ACP in the cytosol. FabH (EC 2.3.1.180), encoded by bin29_SPAdes_re-assembly_contigs.fa_assembly.RAST.CDS.1264.
- NADPH + Acetoacetyl-ACP => NADP + (R)-3-Hydroxybutanoyl-[acyl-carrier protein] in the cytosol. (3R)-3-Hydroxybutanoyl-[acyl-carrier protein]:NADP+ oxidoreductase (EC 2.3.1.86, 1.1.1.100, 2.3.1.85), no gene assigned.
- (R)-3-Hydroxybutanoyl-[acyl-carrier protein] <=> H2O + But-2-enoyl-[acyl-carrier protein] in the cytosol. (3R)-3-Hydroxybutanoyl-[acyl-carrier-protein] hydro-lyase (EC 4.2.1.58), encoded by bin29_SPAdes_re-assembly_contigs.fa_assembly.RAST.CDS.18 and bin29_SPAdes_re-assembly_contigs.fa_assembly.RAST.CDS.18_mRNA.
- NADH + 2 H+ + But-2-enoyl-[acyl-carrier protein] => NAD + Butyryl-ACP in the cytosol. Butyryl-[acyl-carrier protein]:malonyl-CoA C-acyltransferase(decarboxylating, oxoacyl- and enoyl-reducing) (EC 2.3.1.86, 1.3.1.9), encoded by bin29_SPAdes_re-assembly_contigs.fa_assembly.RAST.CDS.2167.
- Malonyl-acyl-carrierprotein- + Acetyl-ACP => CO2 + Acetoacetyl-ACP + ACP in the cytosol. Acyl-[acyl-carrier-protein]:malonyl-[acyl-carrier-protein] C-acyltransferase (decarboxylating) (EC 2.3.1.86, 2.3.1.180, 2.3.1.85, 2.3.1.179, 2.3.1.41), encoded by (bin29_SPAdes_re-assembly_contigs.fa_assembly.RAST.CDS.1264 and bin29_SPAdes_re-assembly_contigs.fa_assembly.RAST.CDS.1264_mRNA) or (bin29_SPAdes_re-assembly_contigs.fa_assembly.RAST.CDS.16 and bin29_SPAdes_re-assembly_contigs.fa_assembly.RAST.CDS.16_mRNA).
- ATP + Acetyl-CoA + H2CO3 => ADP + Phosphate + H+ + Malonyl-CoA in the cytosol. Acetyl-CoA:carbon-dioxide ligase (ADP-forming) (EC 6.4.1.2), encoded by (bin29_SPAdes_re-assembly_contigs.fa_assembly.RAST.CDS.21 and bin29_SPAdes_re-assembly_contigs.fa_assembly.RAST.CDS.21_mRNA) or (bin29_SPAdes_re-assembly_contigs.fa_assembly.RAST.CDS.20 and bin29_SPAdes_re-assembly_contigs.fa_assembly.RAST.CDS.20_mRNA).
- R-3-hydroxypalmitoyl-acyl-carrierprotein- <=> H2O + (2E)-Hexadecenoyl-[acp] in the cytosol. (3R)-3-Hydroxypalmitoyl-[acyl-carrier-protein] hydro-lyase (EC 2.3.1.86, 4.2.1.61, 2.3.1.85), encoded by bin29_SPAdes_re-assembly_contigs.fa_assembly.RAST.CDS.18 and bin29_SPAdes_re-assembly_contigs.fa_assembly.RAST.CDS.18_mRNA.
- NADH + H+ + (2E)-Hexadecenoyl-[acp] => NAD + hexadecanoyl-acp in the cytosol. Hexadecanoyl-[acyl-carrier protein]:malonyl-CoA C-acyltransferase(decarboxylating, oxoacyl- and enoyl-reducing) (EC 2.3.1.86, 1.3.1.9), encoded by bin29_SPAdes_re-assembly_contigs.fa_assembly.RAST.CDS.2167.
- H2O + hexadecanoyl-acp => Palmitate + ACP in the cytosol. Oleoyl-[acyl-carrier-protein] hydrolase (EC 3.1.2.14, 2.3.1.85), encoded by bin29_SPAdes_re-assembly_contigs.fa_assembly.RAST.CDS.369 and bin29_SPAdes_re-assembly_contigs.fa_assembly.RAST.CDS.369_mRNA.